A KEGG organism pathway
Organism: Pseudomonas putida BIRD-1 (Prokaryotes > Bacteria > other Gammaproteobacteria > Pseudomonas)
Derived from the reference map by orthology, which does not show that the pathway is active here.

## Reactions
Bromoxynil => 3,5-Dibromo-4-hydroxybenzamide. Bromoxynil + H2O <=> 3,5-Dibromo-4-hydroxybenzamide (R07780, EC 4.2.1.84). Catalysed by nitrile hydratase subunit alpha: PPUBIRD1_2723; nitrile hydratase subunit beta: PPUBIRD1_2724.
2-Fluorobenzoate => 2-Fluorocyclohexadiene-cis,cis-1,2-diol-1-carboxylate. 2-Fluorobenzoate + NADH + H+ + Oxygen <=> 2-Fluorocyclohexadiene-cis,cis-1,2-diol-1-carboxylate + NAD+ (R08100, EC 1.14.12.10). Catalysed by benzoate/toluate 1,2-dioxygenase subunit alpha: benA (PPUBIRD1_2572); benzoate/toluate 1,2-dioxygenase subunit beta: PPUBIRD1_2571; benzoate/toluate 1,2-dioxygenase reductase component: benC (PPUBIRD1_2570).
2-Fluorobenzoate => 6-Fluorocyclohexadiene-cis,cis-1,2-diol-1-carboxylate. 2-Fluorobenzoate + NADH + H+ + Oxygen <=> 6-Fluorocyclohexadiene-cis,cis-1,2-diol-1-carboxylate + NAD+ (R08101, EC 1.14.12.10). Catalysed by benzoate/toluate 1,2-dioxygenase subunit alpha: benA; benzoate/toluate 1,2-dioxygenase subunit beta: PPUBIRD1_2571; benzoate/toluate 1,2-dioxygenase reductase component: benC.
3-Fluorocatechol => 2-Fluoro-cis,cis-muconate. 3-Fluorocatechol + Oxygen <=> 2-Fluoro-cis,cis-muconate (R08114, EC 1.13.11.1). Catalysed by catechol 1,2-dioxygenase: catA (PPUBIRD1_2053), PPUBIRD1_2567.
4-Fluorocatechol => 3-Fluoro-cis,cis-muconate. 4-Fluorocatechol + Oxygen <=> 3-Fluoro-cis,cis-muconate (R08115, EC 1.13.11.1). Catalysed by catechol 1,2-dioxygenase: catA, PPUBIRD1_2567.
3-Fluoro-cis,cis-muconate <=> 4-Fluoromuconolactone (R08116, EC 5.5.1.1). Catalysed by muconate cycloisomerase: PPUBIRD1_2051.
3-Fluorobenzoate => 3-Fluorocyclohexadiene-cis,cis-1,2-diol-1-carboxylate. 3-Fluorobenzoate + NADH + Oxygen + H+ <=> 3-Fluorocyclohexadiene-cis,cis-1,2-diol-1-carboxylate + NAD+ (R08108, EC 1.14.12.10). Catalysed by benzoate/toluate 1,2-dioxygenase subunit alpha: benA; benzoate/toluate 1,2-dioxygenase subunit beta: PPUBIRD1_2571; benzoate/toluate 1,2-dioxygenase reductase component: benC.
3-Fluorocyclohexadiene-cis,cis-1,2-diol-1-carboxylate => 3-Fluorocatechol. 3-Fluorocyclohexadiene-cis,cis-1,2-diol-1-carboxylate + NAD+ <=> 3-Fluorocatechol + NADH + CO2 + H+ (R08111, EC 1.3.1.25). Catalysed by dihydroxycyclohexadiene carboxylate dehydrogenase: benD (PPUBIRD1_2569).
3-Fluorobenzoate => 5-Fluorocyclohexadiene-cis,cis-1,2-diol-1-carboxylate. 3-Fluorobenzoate + NADH + H+ + Oxygen <=> 5-Fluorocyclohexadiene-cis,cis-1,2-diol-1-carboxylate + NAD+ (R08109, EC 1.14.12.10). Catalysed by benzoate/toluate 1,2-dioxygenase subunit alpha: benA; benzoate/toluate 1,2-dioxygenase subunit beta: PPUBIRD1_2571; benzoate/toluate 1,2-dioxygenase reductase component: benC.
5-Fluorocyclohexadiene-cis,cis-1,2-diol-1-carboxylate => 4-Fluorocatechol. 5-Fluorocyclohexadiene-cis,cis-1,2-diol-1-carboxylate + NAD+ <=> 4-Fluorocatechol + NADH + CO2 + H+ (R08112, EC 1.3.1.25). Catalysed by dihydroxycyclohexadiene carboxylate dehydrogenase: benD.
4-Fluorobenzoate => 4-Fluorocyclohexadiene-cis,cis-1,2-diol-1-carboxylate. 4-Fluorobenzoate + NADH + H+ + Oxygen <=> 4-Fluorocyclohexadiene-cis,cis-1,2-diol-1-carboxylate + NAD+ (R08110, EC 1.14.12.10). Catalysed by benzoate/toluate 1,2-dioxygenase subunit alpha: benA; benzoate/toluate 1,2-dioxygenase subunit beta: PPUBIRD1_2571; benzoate/toluate 1,2-dioxygenase reductase component: benC.
4-Fluorocyclohexadiene-cis,cis-1,2-diol-1-carboxylate => 4-Fluorocatechol. 4-Fluorocyclohexadiene-cis,cis-1,2-diol-1-carboxylate + NAD+ <=> 4-Fluorocatechol + NADH + CO2 + H+ (R08113, EC 1.3.1.25). Catalysed by dihydroxycyclohexadiene carboxylate dehydrogenase: benD.

The pathway described above: Fluorobenzoate degradation - Pseudomonas putida BIRD-1
KEGG pathway ppb00364
Class: Metabolism > Xenobiotics biodegradation and metabolism
